AGORA2 Campylobacter coli 86119: Reactions with no subsystem
Organism: Campylobacter coli 86119
21 reactions and 8 genes.

1. ATP synthase (four protons for one ATP), periplasmatic (ATPS4pp)
   ADP [cytosol] + 4 proton [periplasm] + hydrogenphosphate [cytosol] -> ATP [cytosol] + Water [cytosol] + 3 proton [cytosol]

2. cytochrome oxidase bd (ubiquinol-8: 2 protons), periplasmatic (CYTBDpp)
   2 proton [cytosol] + 0.5 O2 [cytosol] + Ubiquinol-8 [cytosol] -> Water [cytosol] + 2 proton [periplasm] + Ubiquinone-8 [cytosol]

3. flavin reductase (NAD) (FLVRx), EC 1.5.1.36, 1.5.1.41
   proton + Nicotinamide adenine dinucleotide - reduced + Riboflavin -> Nicotinamide adenine dinucleotide + Reduced riboflavin  (cytosol)
   Genes: CCO16_RS00740

4. hydrogenase (ubiquinone-8: 2 protons), periplasmatic (HYD1pp)
   Hydrogen [cytosol] + 2 proton [cytosol] + Ubiquinone-8 [cytosol] -> 2 proton [periplasm] + Ubiquinol-8 [cytosol]

5. NADH dehydrogenase (ubiquinone-8 & 3.5 protons), periplasmatic (NADH6pp)
   4.5 proton [cytosol] + Nicotinamide adenine dinucleotide - reduced [cytosol] + Ubiquinone-8 [cytosol] -> 3.5 proton [periplasm] + Nicotinamide adenine dinucleotide [cytosol] + Ubiquinol-8 [cytosol]

6. Respiratory nitrate reductase, periplasmic (Ubiquinol), periplasmatic (NO3rPuqpp)
   Nitrate [periplasm] + Ubiquinol-8 [cytosol] -> Water [periplasm] + Nitrite [periplasm] + Ubiquinone-8 [cytosol]

7. Ammonia-forming cytochrome c nitrite reductase, periplasmic (Menaquinol), periplasmatic (NO2rPmqpp)
   2 proton [periplasm] + 3 Menaquinol 8 [cytosol] + Nitrite [periplasm] -> 2 Water [periplasm] + 3 Menaquinone 8 [cytosol] + Ammonium [periplasm]

8. Hydrogenase (menaquinone8: 2 protons), periplasmatic (HYD2pp)
   Hydrogen [cytosol] + 2 proton [cytosol] + Menaquinone 8 [cytosol] -> 2 proton [periplasm] + Menaquinol 8 [cytosol]

9. Cytochrome oxidase, proton pump (Menaquinol), periplasmatic (CYOmqpp)
   4 proton [cytosol] + Menaquinol 8 [cytosol] + 0.5 O2 [cytosol] -> Water [cytosol] + 4 proton [periplasm] + Menaquinone 8 [cytosol]

10. bio1
   0.0030965 10-Formyltetrahydrofolate + 0.0030965 2-Demethylmenaquinone 8 + 0.0030965 5-Methyltetrahydrofolate + 0.0030965 acyl carrier protein + 0.025011 Peptidoglycan polymer (n subunits) + 0.0030965 Adenosylcobalamin + 0.42793 L-alanine + 0.0030965 S-Adenosyl-L-methionine + 0.2467 L-arginine + 0.20083 L-asparagine + 0.20083 L-aspartate + 40.1102 ATP + 0.0030965 calcium(2+) + 0.0030965 Chloride + 0.010648 cardiolipin (tetraoctadecanoyl, n-C18:0) + 0.010648 cardiolipin (14-methyl-hexadecanoyl, anteiso-C17) + 0.010648 cardiolipin (15-methyl-hexadecanoyl, iso-C17) + 0.0030965 Coenzyme A + 0.0030965 Co2+ + 0.025011 core oligosaccharide lipid A + 0.084104 CTP + 0.0030965 Cu2+ + 0.076147 L-cysteine + 0.022017 dATP + 0.010031 dCTP + 0.010031 dGTP + DNA replication + 0.02504 dTDP-L-rhamnose + 0.022017 dTTP + 0.0030965 Flavin adenine dinucleotide oxidized + 0.0030965 Fe2+ + 0.0030965 Fe3+ + 0.21909 L-glutamine + 0.21909 L-glutamate + 0.50987 Glycine + 0.0030965 Reduced glutathione + 0.13541 GTP + 35.5403 Water + 0.079264 L-histidine + 0.2418 L-isoleucine + 0.0030965 potassium + 0.02504 KDO(2)-lipid IV(A) with laurate + 0.37539 L-leucine + 0.28544 L-lysine + 0.1278 L-methionine + 0.0030965 magnesium + 0.0030965 Mn2+ + 0.0030965 Menaquinone 8 + 0.0030965 Nicotinamide adenine dinucleotide + 0.0030965 Nicotinamide adenine dinucleotide phosphate + 0.010648 phosphatidylethanolamine (dioctadecanoyl, n-C18:0) + 0.010648 Phosphatidylethanolamine (14-methyl-hexadecanoyl, anteiso-C17) + 0.010648 Phosphatidylethanolamine (15-methyl-hexadecanoyl, iso-C17) + 0.010648 Phosphatidylglycerol (dioctadecanoyl, n-C18:0) + 0.010648 Phosphatidylglycerol (14-methyl-hexadecanoyl, anteiso-C17) + 0.010648 Phosphatidylglycerol (15-methyl-hexadecanoyl, iso-C17) + 0.15452 L-phenylalanine + 0.0030965 Protoheme + 0.18435 L-proline + Protein biosynthesis + 0.0030965 Putrescine + 0.0030965 Pyridoxal 5-phosphate + 0.0030965 Ubiquinone-8 + 0.0030965 Riboflavin + RNA transcription + 0.17946 L-serine + 0.0030965 Siroheme + 0.0030965 sulfate + 0.0030965 Spermidine + 0.0030965 5,6,7,8-Tetrahydrofolate + 0.0030965 Thiamine diphosphate + 0.21107 L-threonine + 0.047202 L-tryptophan + 0.12068 L-tyrosine + 0.025011 Undecaprenyl diphosphate + 0.090832 UTP + 0.35223 L-valine + 0.0030965 Zinc -> 0.025011 Peptidoglycan polymer (n-1 subunits) + 40 ADP + 0.0030965 apoprotein + Produced biomass + 0.0030965 Cobinamide + 0.0030965 5,6-Dimethylbenzimidazole + 40 proton + 39.9969 hydrogenphosphate + 0.48461 Diphosphate  (cytosol)

11. cytochrome oxidase bd (menaquinol-8: 2 protons), periplasmatic (CYTBD2pp)
   2 proton [cytosol] + Menaquinol 8 [cytosol] + 0.5 O2 [cytosol] -> Water [cytosol] + 2 proton [periplasm] + Menaquinone 8 [cytosol]

12. Dimethyl sulfoxide reductase (Menaquinol), periplasmatic (DMSORmqpp)
   Dimethyl sulfoxide [periplasm] + Menaquinol 8 [cytosol] -> Dimethyl sulfide [periplasm] + Water [periplasm] + Menaquinone 8 [cytosol]

13. Respiratory nitrate reductase, periplasmic (Menaquinol), periplasmatic (NO3rPmqpp)
   Menaquinol 8 [cytosol] + Nitrate [periplasm] -> Water [periplasm] + Menaquinone 8 [cytosol] + Nitrite [periplasm]

14. Ammonia-forming cytochrome c nitrite reductase, periplasmic (Ubiquinol), periplasmatic (NO2rPuqpp)
   2 proton [periplasm] + Nitrite [periplasm] + 3 Ubiquinol-8 [cytosol] -> 2 Water [periplasm] + Ammonium [periplasm] + 3 Ubiquinone-8 [cytosol]

15. Trimethylamine N-oxide reductase menaquinol 8 (extracellular) irreversible, periplasmatic (TMAOR1epp)
   proton [periplasm] + Menaquinol 8 [cytosol] + Trimethylamine N-oxide [periplasm] -> Water [periplasm] + Menaquinone 8 [cytosol] + trimethylamine [periplasm]

16. Trimethylamine N-oxide reductase demethylmenaquinol 8 (extracellular), periplasmatic (TMAOR2epp)
   2-Demethylmenaquinol 8 [cytosol] + proton [periplasm] + Trimethylamine N-oxide [periplasm] <-> 2-Demethylmenaquinone 8 [cytosol] + Water [periplasm] + trimethylamine [periplasm]

17. Hydrogenase (Demethylmenaquinone-8: 2 protons) (HYD3), EC 1.12.99.6
   2-Demethylmenaquinone 8 + Hydrogen -> 2-Demethylmenaquinol 8  (cytosol)
   Genes: unknown gene and CCO16_RS04235

18. Dimethyl sulfoxide reductase (2-demethylmenaquinone), periplasmatic (DMSORdmqpp)
   2-Demethylmenaquinol 8 [cytosol] + Dimethyl sulfoxide [periplasm] -> 2-Demethylmenaquinone 8 [cytosol] + Dimethyl sulfide [periplasm] + Water [periplasm]

19. sn-glycerol 3-phosphate:quinone oxidoreductase (SNG3PQOR)
   Glycerol 3-phosphate + Chinone <-> Dihydroxyacetone phosphate + Hydroquinone  (cytosol)
   Genes: FOC43_RS01685

20. cytochrome-c oxidase (2 protons) (CYO1b), EC 1.9.3.1
   2 Ferrocytochrome C + 2 proton + 0.5 O2 -> 2 Ferricytochrome c + Water  (cytosol)
   Genes: CCO16_RS06765 or CCO16_RS06770 or CCO16_RS06775 or CCO16_RS06780

21. Cytochrome c nitrite reductase (NTRIR5), EC 1.7.2.2
   6 Ferricytochrome c + 2 Water + Ammonium <-> 6 Ferrocytochrome C + 8 proton + Nitrite  (cytosol)
   Genes: CCO16_RS04425